filtered-Reactions.tbl (DriesClose/Validation-PaRMMoSaHN): NAD phosphorylation and transhydrogenation
Organism: an organism or community that the file does not name
6 reactions and 1 gene.

1. ATP:NAD+ 2'-phosphotransferase, EC 2.7.1.23
   ATP + NAD -> H+ + ADP + NADP  (cytosol)
   Genes: MAHDIM_02465
   KEGG R00104; MetaNetX MNXR101882

2. NAD kinase (GTP), EC 2.7.1.23
   NAD + GTP -> H+ + NADP + GDP  (cytosol)
   Genes: MAHDIM_02465

3. NAD kinase (dATP), EC 2.7.1.23
   NAD + dATP -> H+ + NADP + dADP  (cytosol)
   Genes: MAHDIM_02465

4. NAD kinase (dGTP), EC 2.7.1.23
   NAD + dGTP -> H+ + NADP + dGDP  (cytosol)
   Genes: MAHDIM_02465

5. NAD kinase (dCTP), EC 2.7.1.23
   NAD + dCTP -> H+ + NADP + dCDP  (cytosol)
   Genes: MAHDIM_02465

6. NAD kinase (dTTP), EC 2.7.1.23
   NAD + TTP -> H+ + NADP + dTDP  (cytosol)
   Genes: MAHDIM_02465